One subsystem of EMBL GEMs Aerococcus christensenii CCUG28831, a genome-scale metabolic model of Aerococcus christensenii CCUG28831: 8 reactions and 4 genes.
The model file names no subsystems; reactions are grouped by the subsystem or pathway that their identifiers have in BiGG, VMH, KEGG or MetaCyc, so a group may be only a fragment of its pathway.

- H+ [cytosol] + 2 Chloride [periplasm] → 2 Chloride [cytosol] + H+ [periplasm]. Chloride transport out via proton antiport (2:1) (periplasm), encoded by WP_060777438.1.
- Co2+ [cytosol] + H+ [periplasm] → H+ [cytosol] + Co2+ [periplasm]. Cobalt (Co+2) transport out via proton antiport (periplasm), encoded by AWM71_RS04150.
- Hydrogen sulfide + 2 O2 → 2 H+ + Sulfate in the cytosol. Hydrogen sulfide oxidation, no gene assigned.
- ATP [cytosol] + H2O [cytosol] + Magnesium [periplasm] → ADP [cytosol] + H+ [cytosol] + Magnesium [cytosol] + Phosphate [cytosol]. Magnesium (Mg+2) ABC transporter (ubtake, periplasm) (EC 3.6.3.2), encoded by mgtA or AWM71_RS06315.
- Ammonium [periplasm] ⇌ Ammonium [cytosol]. Ammonia reversible transport (periplasm), spontaneous (no gene).
- Zinc [cytosol] + H+ [periplasm] → H+ [cytosol] + Zinc [periplasm]. Zinc (Zn+2) transport out via proton antiport (periplasm), encoded by AWM71_RS04150.
- Nickel [cytosol] + H+ [periplasm] → H+ [cytosol] + Nickel [periplasm]. Nickle (Ni+2) transport out via proton antiport (periplasm), encoded by AWM71_RS04150.
- ATP [cytosol] + H2O [cytosol] + Nickel [periplasm] → ADP [cytosol] + H+ [cytosol] + Nickel [cytosol] + Phosphate [cytosol]. Nickel transport via ABC system (uptake, periplasm) (EC 3.6.3.24), encoded by mgtA.

Genes: WP_060777438.1, AWM71_RS04150, mgtA, AWM71_RS06315

Subsystem: Inorganic Ion Transport and Metabolism